Cardiolipin Biosynthesis CL(18:2(9Z,12Z)/20:5(5Z,8Z,11Z,14Z,17Z)/18:4(6Z,9Z,12Z,15Z)/16:1(9Z)) (PW302126)

Organism: Mus musculus
Category: Metabolic
Propagated by homology from PW220078

Description
Cardiolipin (CL) is an important component of the inner mitochondrial membrane where it constitutes about 20% of the total lipid composition. It is essential for the optimal function of numerous enzymes that are involved in mitochondrial energy metabolism (Wikipedia). Cardiolipin biosynthesis occurs mainly in the mitochondria, but there also exists an alternative synthesis route for CDP-diacylglycerol that takes place in the endoplasmic reticulum. This second route may supplement this pathway. All membrane-localized enzymes are coloured dark green in the image. First, dihydroxyacetone phosphate (or glycerone phosphate) from glycolysis is used by the cytosolic enzyme glycerol-3-phosphate dehydrogenase [NAD(+)] to synthesize sn-glycerol 3-phosphate. Second, the mitochondrial outer membrane enzyme glycerol-3-phosphate acyltransferase esterifies an acyl-group to the sn-1 position of sn-glycerol 3-phosphate to form 1-acyl-sn-glycerol 3-phosphate (lysophosphatidic acid or LPA). Third, the enzyme 1-acyl-sn-glycerol-3-phosphate acyltransferase converts LPA into phosphatidic acid (PA or 1,2-diacyl-sn-glycerol 3-phosphate) by esterifying an acyl-group to the sn-2 position of the glycerol backbone. PA is then transferred to the inner mitochondrial membrane to continue cardiolipin synthesis. Fourth, magnesium-dependent phosphatidate cytidylyltransferase catalyzes the conversion of PA into CDP-diacylglycerol. Fifth, CDP-diacylglycerol--glycerol-3-phosphate 3-phosphatidyltransferase synthesizes phosphatidylglycerophosphate (PGP). Sixth, phosphatidylglycerophosphatase and protein-tyrosine phosphatase dephosphorylates PGP to form phosphatidylglycerol (PG). Last, cardiolipin synthase catalyzes the synthesis of cardiolipin by transferring a phosphatidyl group from a second CDP-diacylglycerol to PG. It requires a divalent metal cation cofactor.

Proteins
Glycerol-3-phosphate dehydrogenase [NAD(+)], cytoplasmic (Gpd1, P13707); Glycerol-3-phosphate dehydrogenase [NAD(+)], cytoplasmic (Gpd1, Q5DTS5); 1-Acyl-sn-glycerol-3-phosphate acyltransferase epsilon (Agpat5, Q9D1E8); 1-acyl-sn-glycerol-3-phosphate acyltransferase epsilon (Agpat5, Q8CGN6); Phosphatidate cytidylyltransferase 2 (Cds2, Q99L43); Phosphatidate cytidylyltransferase 2 (Cds2, Q6NSU1); CDP-diacylglycerol--glycerol-3-phosphate 3-phosphatidyltransferase, mitochondrial (Pgs1, Q8BHF7); CDP-diacylglycerol--glycerol-3-phosphate 3-phosphatidyltransferase, mitochondrial (Pgs1, Q8R4R7); Phosphatidylglycerophosphatase and protein-tyrosine phosphatase 1 (Ptpmt1, Q66GT5); Phosphatidylglycerophosphatase and protein-tyrosine phosphatase 1 (Ptpmt1, Q9D622); Glycerol-3-phosphate acyltransferase; Cardiolipin synthase

Genes in the diagram
Gpam, Crls1

Metabolites
CDP-DG(18:2(9Z,12Z)/20:5(5Z,8Z,11Z,14Z,17Z)); Coenzyme A; Cytidine monophosphate; Cytidine triphosphate; Dihydroxyacetone phosphate; Eicosapentaenoyl-CoA; Glycerol 3-phosphate; Hydrogen Ion; Linoleoyl-CoA; LysoPA(18:2(9Z,12Z)/0:0); NAD; NADH; PA(18:2(9Z,12Z)/20:5(5Z,8Z,11Z,14Z,17Z)); PG(16:0/16:0); PGP(18:2(9Z,12Z)/20:5(5Z,8Z,11Z,14Z,17Z)); Phosphate; Pyrophosphate; Water

Reactions among these elements
1. Dihydroxyacetone phosphate + NADH => Glycerol 3-phosphate + NAD; catalyst: Glycerol-3-phosphate dehydrogenase [NAD(+)], cytoplasmic (Gpd1)
2. CDP-DG(18:2(9Z,12Z)/20:5(5Z,8Z,11Z,14Z,17Z)) + Glycerol 3-phosphate => PGP(18:2(9Z,12Z)/20:5(5Z,8Z,11Z,14Z,17Z)) + Cytidine monophosphate; catalyst: CDP-diacylglycerol--glycerol-3-phosphate 3-phosphatidyltransferase, mitochondrial
3. Linoleoyl-CoA + Glycerol 3-phosphate => Coenzyme A + LysoPA(18:2(9Z,12Z)/0:0); catalyst: Glycerol-3-phosphate acyltransferase (Gpam), glycerol-3-phosphate acyltransferase
4. LysoPA(18:2(9Z,12Z)/0:0) + Eicosapentaenoyl-CoA => Coenzyme A + PA(18:2(9Z,12Z)/20:5(5Z,8Z,11Z,14Z,17Z)); catalyst: 1-Acyl-sn-glycerol-3-phosphate acyltransferase epsilon